Cardiolipin Biosynthesis CL(18:1(11Z)/22:5(4Z,7Z,10Z,13Z,16Z)/22:5(7Z,10Z,13Z,16Z,19Z)/18:2(9Z,12Z)) (SMP0028795, PW029672)

Organism: Homo sapiens
Category: Metabolic

Summary:
Cardiolipin (CL) is an important component of the inner mitochondrial membrane where it constitutes about 20% of the total lipid composition. It is essential for the optimal function of numerous enzymes that are involved in mitochondrial energy metabolism. (Wikipedia) Cardiolipin biosynthesis occurs mainly in the mitochondria, but there also exists an alternative synthesis route for CDP-diacylglycerol that takes place in the endoplasmic reticulum. This second route may supplement this pathway. All membrane-localized enzymes are coloured dark green in the image. First, dihydroxyacetone phosphate (or glycerone phosphate) from glycolysis is used by the cytosolic enzyme glycerol-3-phosphate dehydrogenase [NAD(+)] to synthesize sn-glycerol 3-phosphate. Second, the mitochondrial outer membrane enzyme glycerol-3-phosphate acyltransferase esterifies an acyl-group to the sn-1 position of sn-glycerol 3-phosphate to form 1-acyl-sn-glycerol 3-phosphate (lysophosphatidic acid or LPA). Third, the enzyme 1-acyl-sn-glycerol-3-phosphate acyltransferase converts LPA into phosphatidic acid (PA or 1,2-diacyl-sn-glycerol 3-phosphate) by esterifying an acyl-group to the sn-2 position of the glycerol backbone. PA is then transferred to the inner mitochondrial membrane to continue cardiolipin synthesis. Fourth, magnesium-dependent phosphatidate cytidylyltransferase catalyzes the conversion of PA into CDP-diacylglycerol. Fifth, CDP-diacylglycerol--glycerol-3-phosphate 3-phosphatidyltransferase synthesizes phosphatidylglycerophosphate (PGP). Sixth, phosphatidylglycerophosphatase and protein-tyrosine phosphatase dephosphorylates PGP to form phosphatidylglycerol (PG). Last, cardiolipin synthase catalyzes the synthesis of cardiolipin by transferring a phosphatidyl group from a second CDP-diacylglycerol to PG. It requires a divalent metal cation cofactor.

Reactions:
1. NADH + Dihydroxyacetone phosphate + Hydrogen Ion => NAD + Glycerol 3-phosphate; enzyme: Glycerol-3-phosphate dehydrogenase [NAD(+)], cytoplasmic (GPD1)
2. Glycerol 3-phosphate + cis-Vaccenoyl-CoA => Coenzyme A + LPA(18:1(11Z)/0:0); enzyme: Glycerol-3-phosphate acyltransferase 1, mitochondrial (GPAM)
3. Osbondoyl-CoA + LPA(18:1(11Z)/0:0) => Coenzyme A + PA(18:1(11Z)/22:5(4Z,7Z,10Z,13Z,16Z)); enzyme: 1-acyl-sn-glycerol-3-phosphate acyltransferase epsilon (AGPAT5)
4. Cytidine triphosphate + PA(18:1(11Z)/22:5(4Z,7Z,10Z,13Z,16Z)) => CDP-DG(18:1(11Z)/22:5(4Z,7Z,10Z,13Z,16Z)) + Pyrophosphate; enzyme: Phosphatidate cytidylyltransferase 2 (CDS2); EC 2.7.7.41
5. CDP-DG(18:1(11Z)/22:5(4Z,7Z,10Z,13Z,16Z)) + Glycerol 3-phosphate => Cytidine monophosphate + PGP(18:1(11Z)/22:5(4Z,7Z,10Z,13Z,16Z)); enzyme: CDP-diacylglycerol--glycerol-3-phosphate 3-phosphatidyltransferase, mitochondrial (PGS1); EC 2.7.8.5
6. Water + PGP(18:1(11Z)/22:5(4Z,7Z,10Z,13Z,16Z)) => PG(18:1(11Z)/22:5(4Z,7Z,10Z,13Z,16Z)) + Phosphate; enzyme: Phosphatidylglycerophosphatase and protein-tyrosine phosphatase 1 (PTPMT1)
7. PG(18:1(11Z)/22:5(4Z,7Z,10Z,13Z,16Z)) + CDP-DG(22:5(7Z,10Z,13Z,16Z,19Z)/18:2(9Z,12Z)) => Cytidine monophosphate + CL(18:1(11Z)/22:5(4Z,7Z,10Z,13Z,16Z)/22:5(7Z,10Z,13Z,16Z,19Z)/18:2(9Z,12Z)); enzyme: Cardiolipin synthase (CRLS1)

Linked pathways:
Glycolysis via Dihydroxyacetone phosphate

Proteins:
Phosphatidate cytidylyltransferase 2 (CDS2, O95674); Cardiolipin synthase (CRLS1, Q9UJA2); CDP-diacylglycerol--glycerol-3-phosphate 3-phosphatidyltransferase, mitochondrial (PGS1, Q32NB8); Glycerol-3-phosphate acyltransferase 1, mitochondrial (GPAM, Q9HCL2); Glycerol-3-phosphate dehydrogenase [NAD(+)], cytoplasmic (GPD1, P21695); Phosphatidylglycerophosphatase and protein-tyrosine phosphatase 1 (PTPMT1, Q8WUK0); 1-acyl-sn-glycerol-3-phosphate acyltransferase epsilon (AGPAT5, Q9NUQ2)

Metabolites:
CDP-DG(18:1(11Z)/22:5(4Z,7Z,10Z,13Z,16Z)); CDP-DG(22:5(7Z,10Z,13Z,16Z,19Z)/18:2(9Z,12Z)); CL(18:1(11Z)/22:5(4Z,7Z,10Z,13Z,16Z)/22:5(7Z,10Z,13Z,16Z,19Z)/18:2(9Z,12Z)); Coenzyme A; Cytidine monophosphate; Cytidine triphosphate; Dihydroxyacetone phosphate; Glycerol 3-phosphate; Hydrogen Ion; LPA(18:1(11Z)/0:0); NAD; NADH; Osbondoyl-CoA; PA(18:1(11Z)/22:5(4Z,7Z,10Z,13Z,16Z)); PG(18:1(11Z)/22:5(4Z,7Z,10Z,13Z,16Z)); PGP(18:1(11Z)/22:5(4Z,7Z,10Z,13Z,16Z)); Phosphate; Pyrophosphate; Water; cis-Vaccenoyl-CoA

References:
PMID 16678169, PMID 21173190, PMID 22409430, PMID 18238778, PMID 16460752, PMID 24549054, PMID 7772607, PMID 14702039, PMID 17974005